AGORA2 Escherichia coli FVEC1302: Fructose and mannose metabolism
Organism: Escherichia coli FVEC1302
29 reactions and 58 genes.

reaction | equation | compartment | EC | gene rule | PMID
AMPGPH: alpha-D-mannosyl-3-phosphoglycerate phosphohydrolase | 2-(alpha-D-Mannosyl)-3-phosphoglycerate + Water <-> proton + 2(alpha-D-Mannosyl)-D-glycerate + hydrogenphosphate | cytosol | - | WP_001309353.1 | -
DF2PP: D-Fructose 2-phosphate phosphatase | beta-D-Fructose 2-phosphate + Water <-> D-Fructose + proton + hydrogenphosphate | cytosol | - | WP_001309561.1 | -
HEX7: Hexokinase (D-Fructose:ATP) | ATP + D-Fructose -> ADP + D-Fructose 6-phosphate + proton | cytosol | 2.7.1.1, 2.7.1.4 | - | -
ADP1P: ADP:D-fructose-6-phosphate 1-phosphotransferase | ADP + D-Fructose 6-phosphate <-> AMP + D-Fructose 1,6-bisphosphate + proton | cytosol | - | ECFG_RS01455 or WP_001309865.1 or WP_000621642.1 | -
M1PD: mannitol-1-phosphate 5-dehydrogenase | D-Mannitol 1-phosphate + Nicotinamide adenine dinucleotide <-> D-Fructose 6-phosphate + proton + Nicotinamide adenine dinucleotide - reduced | cytosol | 1.1.1.17 | (ECFG_RS02270 or WP_071528403.1 or WP_000645425.1 or WP_071528398.1 or WP_071985652.1 or WP_071524622.1 or WP_071528357.1) or (WP_071528398.1 or WP_000645425.1 or WP_071528403.1 or ECFG_RS02270 or WP_071528357.1 or WP_071524622.1 or WP_071985652.1) | -
MAN6PI: Mannose-6-Phosphate Isomerase | D-Mannose 6-phosphate <-> D-Fructose 6-phosphate | cytosol | 5.3.1.8 | ECFG_RS10870 | -
SBTPD: sorbitol-6-phosphate dehydrogenase | Nicotinamide adenine dinucleotide + D-Sorbitol 6-phosphate <-> D-Fructose 6-phosphate + proton + Nicotinamide adenine dinucleotide - reduced | cytosol | 1.1.1.140 | (ECFG_RS07315 or ECFG_RS24310 or WP_001195423.1) or (WP_001195423.1 or ECFG_RS24310 or ECFG_RS07315) | -
KHK: Ketohexokinase | ATP + D-Fructose -> ADP + D-Fructose 1-phosphate + proton | cytosol | 2.7.1.3 | ECFG_RS00425 | -
FBA2: D-Fructose 1-Phosphate D-Glyceraldehyde-3-Phosphate-Lyase | D-Fructose 1-phosphate <-> Dihydroxyacetone phosphate + D-Glyceraldehyde | cytosol | 4.1.2.13 | ECFG_RS06195 or WP_000440775.1 | -
FCLPA: L-fuculose 1-phosphate aldolase | L-Fuculose 1-phosphate <-> Dihydroxyacetone phosphate + (S)-lactaldehyde | cytosol | 4.1.2.17 | (ECFG_RS22910 or ECFG_RS06835) or ECFG_RS04670 | -
RMPA: Rhamnulose-1-phosphate aldolase | L-Rhamnulose 1-phosphate <-> Dihydroxyacetone phosphate + (S)-lactaldehyde | cytosol | 4.1.2.19 | WP_001179732.1 or ECFG_RS00775 | -
TRIOK: Triokinase | ATP + D-Glyceraldehyde -> ADP + Glyceraldehyde 3-phosphate + proton | cytosol | 2.7.1.28 | WP_001309311.1 or ECFG_RS19175 | -
XYLI2: xylose isomerase | D-glucose <-> D-Fructose | cytosol | 5.3.1.5 | (WP_001149573.1 or ECFG_RS02430) or (ECFG_RS24285 or WP_000789993.1) | -
ETLPT: ATP:erythritol 4-phosphotransferase | ATP + Erythritol <-> ADP + D-Erythritol 4-phosphate | cytosol | - | ECFG_RS00655 or WP_000136788.1 | -
FBP26: Fructose-2, 6-Bisphosphate 2-Phosphatase | beta-D-fructofuranose 2,6-bisphosphate(4-) + Water -> D-Fructose 6-phosphate + hydrogenphosphate | cytosol | 3.1.3.46 | ECFG_RS00570 or ECFG_RS19345 | -
FCI: L-fucose isomerase | L-fucose <-> L-fuculose | cytosol | 5.3.1.25 | ECFG_RS06825 or WP_000724167.1 | -
FCLK: L-fuculokinase | ATP + L-fuculose -> ADP + L-Fuculose 1-phosphate + proton | cytosol | 2.7.1.51 | ECFG_RS06820 or WP_000808352.1 | -
FK: Fucokinase | ATP + L-fucose -> ADP + L-Fucose 1-phosphate + proton | cytosol | 2.7.1.52 | ECFG_RS10300 or WP_000091263.1 | -
HEX4: Hexokinase (D-Mannose:ATP) | ATP + D-Mannose -> ADP + proton + D-Mannose 6-phosphate | cytosol | 2.7.1.1, 2.7.1.7 | - | -
PMANM: Phosphomannomutase | D-Mannose 1-phosphate <-> D-Mannose 6-phosphate | cytosol | 5.4.2.8 | WP_001027885.1 or ECFG_RS10875 or ECFG_RS10925 | -
MAN1PT2: Mannose-1-Phosphate Guanylyltransferase (GDP) | GDP + proton + D-Mannose 1-phosphate -> GDP-alpha-D-mannose(2-) + hydrogenphosphate | cytosol | 2.7.7.22 | ECFG_RS10870 or ECFG_RS10870 | -
GMAND: GDP-D-Mannose Dehydratase | GDP-alpha-D-mannose(2-) -> GDP-4-dehydro-6-deoxy-alpha-D-mannose(2-) + Water | cytosol | 4.2.1.47 | ECFG_RS10850 or WP_000048190.1 | -
GFUCS: GDP-L-Fucose Synthase | GDP-4-dehydro-6-deoxy-alpha-D-mannose(2-) + proton + Nicotinamide adenine dinucleotide phosphate - reduced -> GDP-L-fucose(2-) + Nicotinamide adenine dinucleotide phosphate | cytosol | 1.1.1.271 | ECFG_RS10855 | -
MANA4: Alpha-galactosidase (EC 3.2.1.22) | Water + mannotriose (beta-1,4) <-> D-Galactose + Melibiose | cytosol | 3.2.1.22 | ECFG_RS23865 | -
MNLP: mannitol 1 phosphatase | Water + D-Mannitol 1-phosphate -> D-Mannitol + hydrogenphosphate | cytosol | - | ECFG_RS16520 | -
RMI: L-rhamnose isomerase | L-Rhamnose <-> L-Rhamnulose | cytosol | 5.3.1.14 | (ECFG_RS00770 or WP_001309886.1) or (WP_001309886.1 or ECFG_RS00770) | -
RMK: rhamnulokinase | ATP + L-Rhamnulose -> ADP + proton + L-Rhamnulose 1-phosphate | cytosol | 2.7.1.5 | ECFG_RS00765 or WP_000144068.1 | -
SCALDOR: salicylaldehyde:NAD+ oxidoreductase | Water + Nicotinamide adenine dinucleotide + Salicylaldehyde <-> 2 proton + Nicotinamide adenine dinucleotide - reduced + Salicylic acid, o-Hydroxybenzoic acid | cytosol | - | ECFG_RS03275 or WP_000799946.1 or WP_001289182.1 | -
SRBL1PR: L-sorbose 1-phosphate reductase | Nicotinamide adenine dinucleotide phosphate - reduced + L-Sorbose 1-phosphate <-> Nicotinamide adenine dinucleotide phosphate + D-Sorbitol 6-phosphate | cytosol | 1.1.1.- | ECFG_RS24335 or WP_000853233.1 or WP_000858557.1 | -